140407_iJO1366_reduced_DM (dmccloskey/SBaaS): Methylglyoxal Metabolism
Organism: Escherichia coli str. K-12 substr. MG1655
3 reactions.

reaction | equation | compartment | EC | gene rule | PMID
dhap_to_lac-D | H2O + Dihydroxyacetone phosphate => H+ + D-Lactate + Phosphate | cytoplasm | - | - | -
LCARR: lacaldehyde reductase (R-propane-1,2-diol forming) | NADH + D-Lactaldehyde + H+ => (R)-Propane-1,2-diol + NAD+ | cytoplasm | 1.1.1.77 | - | -
LCARR_reverse | (R)-Propane-1,2-diol + NAD+ => NADH + D-Lactaldehyde + H+ | cytoplasm | - | - | -